Aflatoxin biosynthesis in Pseudomonas syringae pv. tomato (strain DC3000)
Subsystem of Path2Models BMID000000140383, a genome-scale metabolic model of Pseudomonas syringae pv. tomato (strain DC3000). It holds 1 reaction and 6 genes.
The model assigns no subsystems; reactions are grouped by the KEGG pathway of their KEGG reaction, so a group may be only a fragment of its pathway. Arrows are two-way because the pipeline did not curate directions.

1. Acetyl-CoA:carbon-dioxide ligase (ADP-forming), EC 6.4.1.2
   H(+) + malonyl-CoA(5-) + ADP + phosphate <=> acetyl-CoA(4-) + ATP + bicarbonate  (intracellular)
   Genes: accA [PSPTO_1550] or accC [PSPTO_2921] or PSPTO_RS15105 [PSPTO_2922] or accD [PSPTO_3815] or accB [PSPTO_4860] or accC [PSPTO_4861] or PSPTO_RS27830 [PSPTO_5381]

Genes: accA, accC, PSPTO_RS15105, accD, accB, PSPTO_RS27830